AGORA2 Enterococcus faecium HM1074: Purine catabolism
Organism: Enterococcus faecium HM1074
8 reactions and 7 genes.

1. 5aizc decarboxylase, EC 4.1.1.21
   5-amino-1-(5-phospho-D-ribosyl)imidazole-4-carboxylate + H+ → 5-amino-1-(5-phospho-D-ribosyl)imidazole + CO2  (cytosol)
   Genes: (SIE_RS11475 and SIE_RS11470) or SIE_RS11470 or SIE_RS11475

2. adenosine hydrolase, EC 3.2.2.8
   Adenosine + H2O → Adenine + D-ribose  (cytosol)
   Genes: SIE_RS12295

3. Purine-Nucleoside Phosphorylase (Deoxyadenosine), EC 2.4.2.1
   2-deoxyadenosine + phosphate ⇌ 2-Deoxy-D-ribose 1-phosphate + Adenine  (cytosol)
   Genes: SIE_RS04025 or SIE_RS04030

4. Purine-Nucleoside Phosphorylase (Deoxyguanosine), EC 2.4.2.1, 2.4.2.4
   Deoxyguanosine + phosphate ⇌ 2-Deoxy-D-ribose 1-phosphate + Guanine  (cytosol)
   Genes: SIE_RS04030 or SIE_RS04025

5. Purine-Nucleoside Phosphorylase (Deoxyinosine), EC 2.4.2.1, 2.4.2.4
   Deoxyinosine + phosphate ⇌ 2-Deoxy-D-ribose 1-phosphate + Hypoxanthine  (cytosol)
   Genes: SIE_RS04030 or SIE_RS04025

6. Purine-Nucleoside Phosphorylase (Inosine), EC 2.4.2.1, 2.4.2.15
   Inosine + phosphate ⇌ Hypoxanthine + alpha-D-Ribose 1-phosphate  (cytosol)
   Genes: SIE_RS04025 or SIE_RS04030

7. Purine-Nucleoside Phosphorylase (Guanosine), EC 2.4.2.1, 2.4.2.15
   Guanosine + phosphate ⇌ Guanine + alpha-D-Ribose 1-phosphate  (cytosol)
   Genes: SIE_RS04025 or SIE_RS04030

8. xanthine phosphoribosyltransferase, EC 2.4.2.22, 2.4.2.8
   5-Phospho-alpha-D-ribose 1-diphosphate + Xanthine → Diphosphate + Xanthosine 5-phosphate  (cytosol)
   Genes: SIE_RS15865 or SIE_RS11485